2702.478 (emmamglass/bacterialvaginosis_interactions): Pentose and glucuronate interconversions
Organism: Gardnerella vaginalis
8 reactions and 8 genes.
The model file names no subsystems; reactions are grouped by the subsystem or pathway that their identifiers have in BiGG, VMH, KEGG or MetaCyc, so a group may be only a fragment of its pathway.
Identifiers like gvh:HMPREF9231_0874 are KEGG genes, often of other species, which seem to stand in for this genome's matching genes.

- 2-Dehydro-3-deoxy-D-xylonate <=> Pyruvate + Glycolaldehyde in the cytosol. 2-Dehydro-3-Deoxy-D-Pentonate Glycolaldehyde-Lyase (Pyruvate-Forming) (EC 4.1.2.28), encoded by gvh:HMPREF9231_0874 or est:DN752_12410.
- UTP + Glucose-1-phosphate <=> PPi + UDP-glucose in the cytosol. GALU (EC 2.7.7.9), encoded by gvh:HMPREF9231_0746.
- alpha-D-Ribulose + ATP <=> ADP + H+ + D-Ribulose5-phosphate in the cytosol. ATP:D-ribulose 5-phosphotransferase (EC 2.7.1.16), encoded by lpl:lp_3556.
- alpha-D-Xylose <=> D-Lyxulose in the cytosol. D-xylose aldose-ketose-isomerase (EC 5.3.1.5), encoded by bad:BAD_0422.
- ATP + D-Lyxulose <=> ADP + H+ + D-Xylulose5-phosphate in the cytosol. Xylulokinase (EC 2.7.1.17), encoded by bgx:ESN35_08215.
- L-ribulose-5-phosphate <=> D-Xylulose5-phosphate in the cytosol. L-ribulose-5-phosphate 4-epimerase (EC 5.1.3.4), encoded by gvg:HMPREF0421_20373.
- alpha-L-Arabinose <=> L-Ribulose in the cytosol. L-Arabinose aldose-ketose-isomerase (EC 5.3.1.4), encoded by gvg:HMPREF0421_20374.
- L-Ribulose + ATP <=> L-ribulose-5-phosphate + ADP + H+ in the cytosol. ATP:L-ribulose 5-phosphotransferase (EC 2.7.1.16), encoded by lpl:lp_3556.

Genes: gvh:HMPREF9231_0874, est:DN752_12410, gvh:HMPREF9231_0746, lpl:lp_3556, bad:BAD_0422, gvg:HMPREF0421_20373, bgx:ESN35_08215, gvg:HMPREF0421_20374